De Novo Triacylglycerol Biosynthesis TG(18:2(9Z,12Z)/22:6(4Z,7Z,10Z,13Z,16Z,19Z)/24:0) (SMP0090878, PW091898)

Organism: Rattus norvegicus
Category: Metabolite Pathway / Metabolic

Description:
A triglyceride (TG, triacylglycerol, TAG, or triacylglyceride) is an ester derived from glycerol and three fatty acids. Triglycerides are the main constituents of body fat in humans and other animals, as well as vegetable fat. They are also present in the blood to enable the bidirectional transference of adipose fat and blood glucose from the liver, and are a major component of human skin oils (Wikipedia). De novo biosynthesis of triglycerides is also known as the phosphatidic acid pathway, and it is mainly associated with the liver and adipose tissue. All membrane-localized enzymes are coloured dark green in the image. First, dihydroxyacetone phosphate (or glycerone phosphate) from glycolysis is used by the cytosolic enzyme glycerol-3-phosphate dehydrogenase [NAD(+)] to synthesize sn-glycerol 3-phosphate. Second, the mitochondrial outer membrane enzyme glycerol-3-phosphate acyltransferase esterifies an acyl-group to the sn-1 position of sn-glycerol 3-phosphate to form 1-acyl-sn-glycerol 3-phosphate (lysophosphatidic acid or LPA). The next three steps are localized to the endoplasmic reticulum membrane. The enzyme 1-acyl-sn-glycerol-3-phosphate acyltransferase converts LPA into phosphatidic acid (1,2-diacyl-sn-glycerol 3-phosphate) by esterifying an acyl-group to the sn-2 position of the glycerol backbone. Next, magnesium-dependent phosphatidate phosphatase catalyzes the conversion of phosphatidic acid into diacylglycerol. Last, the enzyme diacylglycerol O-acyltransferase synthesizes triacylglycerol from diacylglycerol and a fatty acyl-CoA.

Reactions:
1. NADH + Dihydroxyacetone phosphate + Hydrogen Ion => NAD + Glycerol 3-phosphate; catalysed by Glycerol-3-phosphate dehydrogenase [NAD(+)], cytoplasmic (Gpd1l)
2. Linoleoyl-CoA + Glycerol 3-phosphate => Coenzyme A + LPA(18:2(9Z,12Z)/0:0); catalysed by Glycerol-3-phosphate acyltransferase 2, mitochondrial (Gpat2)
3. Transport: LPA(18:2(9Z,12Z)/0:0) [Mitochondrial Outer Membrane] => LPA(18:2(9Z,12Z)/0:0) [Endoplasmic Reticulum Membrane]
4. Docosahexaenoyl-CoA + LPA(18:2(9Z,12Z)/0:0) => Coenzyme A + PA(18:2(9Z,12Z)/22:6(4Z,7Z,10Z,13Z,16Z,19Z)); catalysed by 1-acylglycerol-3-phosphate O-acyltransferase 1
5. Water + PA(18:2(9Z,12Z)/22:6(4Z,7Z,10Z,13Z,16Z,19Z)) => Phosphate + DG(18:2(9Z,12Z)/22:6(4Z,7Z,10Z,13Z,16Z,19Z)/0:0); catalysed by Lipin 2
6. Tetracosanoyl-CoA + DG(18:2(9Z,12Z)/22:6(4Z,7Z,10Z,13Z,16Z,19Z)/0:0) => Coenzyme A + TG(18:2(9Z,12Z)/22:6(4Z,7Z,10Z,13Z,16Z,19Z)/24:0); catalysed by Diacylglycerol O-acyltransferase (Dgat1)

Linked pathways:
Glycolysis via Dihydroxyacetone phosphate

Proteins:
Glycerol-3-phosphate dehydrogenase [NAD(+)] (Gpd1l, D3ZAP9); Glycerol-3-phosphate acyltransferase 2, mitochondrial (Gpat2, D3ZI76); 1-acylglycerol-3-phosphate O-acyltransferase 1; Lipin 2; Diacylglycerol O-acyltransferase 1 (Dgat1, Q9ERM3)

Metabolites:
Coenzyme A; DG(18:2(9Z,12Z)/22:6(4Z,7Z,10Z,13Z,16Z,19Z)/0:0); Dihydroxyacetone phosphate; Docosahexaenoyl-CoA; Glycerol 3-phosphate; Hydrogen Ion; LPA(18:2(9Z,12Z)/0:0); Linoleoyl-CoA; NAD; NADH; PA(18:2(9Z,12Z)/22:6(4Z,7Z,10Z,13Z,16Z,19Z)); Phosphate; TG(18:2(9Z,12Z)/22:6(4Z,7Z,10Z,13Z,16Z,19Z)/24:0); Tetracosanoyl-CoA; Water

References:
PMID 15057822, PMID 22673903